Aromatic Compounds Degradation, B Ketoadipate pathway in Pseudomonas putida KT2440
Subsystem of m9-EX_glc_e7.44-imipenem_60minContext_Model (extrevaro/e-merlin), a genome-scale metabolic model of Pseudomonas putida KT2440. It holds 14 reactions and 19 genes.
The model file names no subsystems; reactions are grouped by the subsystem or pathway that their identifiers have in BiGG, VMH, KEGG or MetaCyc, so a group may be only a fragment of its pathway.

1. Enoyl CoA hydratasealdolase
   Caffeoyl-CoA + H2O → 3,4-dihydroxybenzaldehyde + Acetyl-CoA  (cytosol)
   Genes: PP_3358

2. Vanillin NAD oxidoreductase  34dhbald
   3,4-dihydroxybenzaldehyde + H2O + NAD+ → 3,4-Dihydroxybenzoate + 2 H+ + NADH  (cytosol)
   Genes: PP_3357

3. Dehydroshikimate dehydratase, EC 4.2.1.118
   3-Dehydroshikimate → 3,4-Dihydroxybenzoate + H2O  (cytosol)
   Genes: PP_2554

4. Enoyl coa hydratasealdolase, EC 4.1.2.41
   Feruloyl-CoA + H2O → Acetyl-CoA + Vanillin  (cytosol)
   Genes: PP_3358

5. VanillinNAD oxidoreductase, EC 1.2.1.67
   H2O + NAD+ + Vanillin → 2 H+ + NADH + Vanillate  (cytosol)
   Genes: PP_3357

6. 3 carboxy cis cis muconate cycloisomerase, EC 5.5.1.2
   Cis,cis-Butadiene-1,2,4-tricarboxylate + H+ → 4-Carboxymuconolactone  (cytosol)
   Genes: PP_1379

7. 4-CARBOXYMUCONOLACTONE-DECARBOXYLASE-RXN, EC 4.1.1.44
   4-Carboxymuconolactone + H+ → 5-Oxo-4,5-dihydrofuran-2-acetate + CO2  (cytosol)
   Genes: PP_1381 or PP_3648

8. Mucolactone isomerase, EC 5.3.3.4
   Mucolactone ⇌ 5-Oxo-4,5-dihydrofuran-2-acetate  (cytosol)
   Genes: PP_3714

9. 3-oxoadipate enol-lactone hydrolase, EC 3.1.1.24
   5-Oxo-4,5-dihydrofuran-2-acetate + H2O → 3-Oxoadipate + H+  (cytosol)
   Genes: PP_1380

10. Benzoate 1,2-dioxygenase, EC 1.14.12.10
   Benzoate + H+ + O2 + NADH → Cis-1,2-Dihydroxycyclohexa-3,5-diene-1-carboxylate + NAD+  (cytosol)
   Genes: (PP_3161 and PP_3162 and PP_3163) or (pWW0_100 and pWW0_101 and pWW0_102)

11. 1,2-dihydrodihydroxybenzoate dehydrogenase, EC 1.3.1.25
   Cis-1,2-Dihydroxycyclohexa-3,5-diene-1-carboxylate + NAD+ → CO2 + Catechol + NADH  (cytosol)
   Genes: PP_3164 or pWW0_099

12. Catechol 1,2-dioxygenase;, EC 1.13.11.1
   Catechol + O2 → Cis,cis-Muconate + 2 H+  (cytosol)
   Genes: PP_3166 or PP_3713

13. Coniferyl aldehyde dehydrogenase, EC 1.2.1.68
   Coniferyl aldehyde + H2O + NAD+ → Ferulate + 2 H+ + NADH  (cytosol)
   Genes: PP_5120

14. Enoyl CoA hydratasealdolase
   P coumaroyl CoA C30H38N7O18P3S1 + H2O → 4-Hydroxybenzaldehyde + Acetyl-CoA  (cytosol)
   Genes: PP_3358

Genes: PP_3164, pWW0_099, PP_3358, PP_3166, PP_3713, PP_2554, PP_1379, PP_3714, PP_1380, PP_3357, PP_3161, PP_3162, PP_3163, pWW0_100, pWW0_101, pWW0_102, PP_5120, PP_1381, PP_3648